AGORA2 Escherichia coli MS 115 1: Steroid metabolism
Organism: Escherichia coli MS 115 1
3 reactions and 5 genes.

- 25(S)-trihydroxycoprostanoyl-CoA + Nicotinamide adenine dinucleotide <-> 3a,7a-Dihydroxy-5b-24-oxocholestanoyl-CoA + proton + Nicotinamide adenine dinucleotide - reduced in the cytosol. 3alpha,7alpha,24-trihydroxy-5beta-cholestanoyl-CoA oxidoreductase (NAD), encoded by HMPREF9540_RS12490 or HMPREF9540_RS07030.
- 11-deoxycorticosterone <-> 20-Hydroxy-3-oxopregn-4-en-21-al in the cytosol. 11-Deoxycorticosterone ketol-isomerase, encoded by WP_000724176.1 or HMPREF9540_RS04860.
- Ergosterol + Nicotinamide adenine dinucleotide phosphate <-> Ergosta-5,7,22,24,(28)-tetraen-3beta-ol + proton + Nicotinamide adenine dinucleotide phosphate - reduced in the cytosol. ergosterol:NADP+ D24(241)-oxidoreductase, encoded by WP_032287291.1.

Genes: HMPREF9540_RS12490, HMPREF9540_RS07030, WP_000724176.1, HMPREF9540_RS04860, WP_032287291.1